Inositol phosphate metabolism in Escherichia coli P0304816 7
Subsystem of AGORA2 Escherichia coli P0304816 7, a genome-scale metabolic model of Escherichia coli P0304816 7, version 2.01. It holds 3 reactions and 1 gene.

1. Myo-Inositol 1-Phosphatase (MI1PP), EC 3.1.3.25
   Water + 1D-myo-inositol 1-phosphate(2-) → myo-inositol + hydrogenphosphate  (cytosol)
   Genes: ECP03048167_RS13900
   Rhea 27673; KEGG R01185; MetaNetX MNXR101570

2. Myo-Inositol 3-Phosphatase (MI3PP), EC 3.1.3.25
   Water + 1D-myo-inositol 3-phosphate(2-) → myo-inositol + hydrogenphosphate  (cytosol)
   Genes: ECP03048167_RS13900
   Rhea 30742; KEGG R01187; MetaNetX MNXR101574

3. Myo-Inositol 4-Phosphatase (MI4PP), EC 3.1.3.25
   Water + 1D-myo-inositol 4-phosphate(2-) → myo-inositol + hydrogenphosphate  (cytosol)
   Genes: ECP03048167_RS13900
   Rhea 30738; KEGG R01186; MetaNetX MNXR101579